Metabolic pathways - Psychromonas ingrahamii (part 1 of 8)
KEGG pathway pin01100
Organism: Psychromonas ingrahamii (Prokaryotes > Bacteria > other Gammaproteobacteria > Psychromonas)
Projected from a reference pathway through KEGG orthologs, so not all of it need apply to this organism.
Class: Pathway map

## Fatty acid biosynthesis, elongation (module M00083, complete in this genome)
1. Acetyl-[acyl-carrier protein] + Malonyl-[acyl-carrier protein] <=> Acetoacetyl-[acp]. Acetyl-[acyl-carrier protein] + Malonyl-[acyl-carrier protein] <=> Acetoacetyl-[acp] + CO2 + Acyl-carrier protein (R04355, EC 2.3.1.179, 2.3.1.41). Catalysed by 3-oxoacyl-[acyl-carrier-protein] synthase I: Ping_1995; 3-oxoacyl-[acyl-carrier-protein] synthase II: Ping_1091.
2. Acetoacetyl-[acp] <=> (3R)-3-Hydroxybutanoyl-[acyl-carrier protein]. (3R)-3-Hydroxybutanoyl-[acyl-carrier protein] + NADP+ <=> Acetoacetyl-[acp] + NADPH + H+ (R04533, EC 1.1.1.100). Catalysed by 3-oxoacyl-[acyl-carrier protein] reductase: Ping_1089.
3. (3R)-3-Hydroxybutanoyl-[acyl-carrier protein] <=> But-2-enoyl-[acyl-carrier protein]. (3R)-3-Hydroxybutanoyl-[acyl-carrier protein] <=> But-2-enoyl-[acyl-carrier protein] + H2O (R04428, EC 4.2.1.59). Catalysed by 3-hydroxyacyl-[acyl-carrier protein] dehydratase / trans-2-decenoyl-[acyl-carrier protein] isomerase: Ping_1982; 3-hydroxyacyl-[acyl-carrier-protein] dehydratase: Ping_2965.
4. But-2-enoyl-[acyl-carrier protein] <=> Butyryl-[acp]. Butyryl-[acp] + NAD+ <=> But-2-enoyl-[acyl-carrier protein] + NADH + H+ (R04429, EC 1.3.1.9). Catalysed by enoyl-[acyl-carrier protein] reductase / trans-2-enoyl-CoA reductase (NAD+): Ping_0610.
5. Butyryl-[acp] + Malonyl-[acyl-carrier protein] <=> 3-Oxohexanoyl-[acp]. Butyryl-[acp] + Malonyl-[acyl-carrier protein] <=> 3-Oxohexanoyl-[acp] + CO2 + Acyl-carrier protein (R04952, EC 2.3.1.179, 2.3.1.41). Catalysed by 3-oxoacyl-[acyl-carrier-protein] synthase I: Ping_1995; 3-oxoacyl-[acyl-carrier-protein] synthase II: Ping_1091.
6. 3-Oxohexanoyl-[acp] <=> (3R)-3-Hydroxyhexanoyl-[acyl-carrier protein]. (3R)-3-Hydroxyhexanoyl-[acyl-carrier protein] + NADP+ <=> 3-Oxohexanoyl-[acp] + NADPH + H+ (R04953, EC 1.1.1.100). Catalysed by 3-oxoacyl-[acyl-carrier protein] reductase: Ping_1089.
7. (3R)-3-Hydroxyhexanoyl-[acyl-carrier protein] <=> trans-Hex-2-enoyl-[acp]. (3R)-3-Hydroxyhexanoyl-[acyl-carrier protein] <=> trans-Hex-2-enoyl-[acp] + H2O (R04954, EC 4.2.1.59). Catalysed by 3-hydroxyacyl-[acyl-carrier protein] dehydratase / trans-2-decenoyl-[acyl-carrier protein] isomerase: Ping_1982; 3-hydroxyacyl-[acyl-carrier-protein] dehydratase: Ping_2965.
8. trans-Hex-2-enoyl-[acp] <=> Hexanoyl-[acp]. Hexanoyl-[acp] + NAD+ <=> trans-Hex-2-enoyl-[acp] + NADH + H+ (R04955, EC 1.3.1.9). Catalysed by enoyl-[acyl-carrier protein] reductase / trans-2-enoyl-CoA reductase (NAD+): Ping_0610.
9. Hexanoyl-[acp] + Malonyl-[acyl-carrier protein] <=> 3-Oxooctanoyl-[acp]. Hexanoyl-[acp] + Malonyl-[acyl-carrier protein] <=> 3-Oxooctanoyl-[acp] + CO2 + Acyl-carrier protein (R04957, EC 2.3.1.179, 2.3.1.41). Catalysed by 3-oxoacyl-[acyl-carrier-protein] synthase I: Ping_1995; 3-oxoacyl-[acyl-carrier-protein] synthase II: Ping_1091.
10. 3-Oxooctanoyl-[acp] <=> (3R)-3-Hydroxyoctanoyl-[acyl-carrier protein]. (3R)-3-Hydroxyoctanoyl-[acyl-carrier protein] + NADP+ <=> 3-Oxooctanoyl-[acp] + NADPH + H+ (R04536, EC 1.1.1.100). Catalysed by 3-oxoacyl-[acyl-carrier protein] reductase: Ping_1089.
11. (3R)-3-Hydroxyoctanoyl-[acyl-carrier protein] <=> trans-Oct-2-enoyl-[acp]. (3R)-3-Hydroxyoctanoyl-[acyl-carrier protein] <=> trans-Oct-2-enoyl-[acp] + H2O (R04537, EC 4.2.1.59). Catalysed by 3-hydroxyacyl-[acyl-carrier protein] dehydratase / trans-2-decenoyl-[acyl-carrier protein] isomerase: Ping_1982; 3-hydroxyacyl-[acyl-carrier-protein] dehydratase: Ping_2965.
12. trans-Oct-2-enoyl-[acp] <=> Octanoyl-[acp]. Octanoyl-[acp] + NAD+ <=> trans-Oct-2-enoyl-[acp] + NADH + H+ (R04958, EC 1.3.1.9). Catalysed by enoyl-[acyl-carrier protein] reductase / trans-2-enoyl-CoA reductase (NAD+): Ping_0610.
13. Octanoyl-[acp] + Malonyl-[acyl-carrier protein] <=> 3-Oxodecanoyl-[acp]. Octanoyl-[acp] + Malonyl-[acyl-carrier protein] <=> 3-Oxodecanoyl-[acp] + CO2 + Acyl-carrier protein (R04960, EC 2.3.1.179, 2.3.1.41). Catalysed by 3-oxoacyl-[acyl-carrier-protein] synthase I: Ping_1995; 3-oxoacyl-[acyl-carrier-protein] synthase II: Ping_1091.
14. 3-Oxodecanoyl-[acp] <=> (3R)-3-Hydroxydecanoyl-[acyl-carrier protein]. (3R)-3-Hydroxydecanoyl-[acyl-carrier protein] + NADP+ <=> 3-Oxodecanoyl-[acp] + NADPH (R04534, EC 1.1.1.100). Catalysed by 3-oxoacyl-[acyl-carrier protein] reductase: Ping_1089.
15. (3R)-3-Hydroxydecanoyl-[acyl-carrier protein] <=> trans-Dec-2-enoyl-[acp]. (3R)-3-Hydroxydecanoyl-[acyl-carrier protein] <=> trans-Dec-2-enoyl-[acp] + H2O (R04535, EC 4.2.1.59). Catalysed by 3-hydroxyacyl-[acyl-carrier protein] dehydratase / trans-2-decenoyl-[acyl-carrier protein] isomerase: Ping_1982; 3-hydroxyacyl-[acyl-carrier-protein] dehydratase: Ping_2965.
16. trans-Dec-2-enoyl-[acp] <=> Decanoyl-[acp]. Decanoyl-[acp] + NAD+ <=> trans-Dec-2-enoyl-[acp] + NADH + H+ (R04961, EC 1.3.1.9). Catalysed by enoyl-[acyl-carrier protein] reductase / trans-2-enoyl-CoA reductase (NAD+): Ping_0610.
17. Decanoyl-[acp] + Malonyl-[acyl-carrier protein] <=> 3-Oxododecanoyl-[acp]. Decanoyl-[acp] + Malonyl-[acyl-carrier protein] <=> 3-Oxododecanoyl-[acp] + CO2 + Acyl-carrier protein (R04963, EC 2.3.1.179, 2.3.1.41). Catalysed by 3-oxoacyl-[acyl-carrier-protein] synthase I: Ping_1995; 3-oxoacyl-[acyl-carrier-protein] synthase II: Ping_1091.
18. 3-Oxododecanoyl-[acp] <=> (3R)-3-Hydroxydodecanoyl-[acyl-carrier protein]. (3R)-3-Hydroxydodecanoyl-[acyl-carrier protein] + NADP+ <=> 3-Oxododecanoyl-[acp] + NADPH + H+ (R04964, EC 1.1.1.100). Catalysed by 3-oxoacyl-[acyl-carrier protein] reductase: Ping_1089.
19. (3R)-3-Hydroxydodecanoyl-[acyl-carrier protein] <=> trans-Dodec-2-enoyl-[acp]. (3R)-3-Hydroxydodecanoyl-[acyl-carrier protein] <=> trans-Dodec-2-enoyl-[acp] + H2O (R04965, EC 4.2.1.59). Catalysed by 3-hydroxyacyl-[acyl-carrier protein] dehydratase / trans-2-decenoyl-[acyl-carrier protein] isomerase: Ping_1982; 3-hydroxyacyl-[acyl-carrier-protein] dehydratase: Ping_2965.
20. trans-Dodec-2-enoyl-[acp] <=> Dodecanoyl-[acyl-carrier protein]. Dodecanoyl-[acyl-carrier protein] + NAD+ <=> trans-Dodec-2-enoyl-[acp] + NADH + H+ (R04724, EC 1.3.1.9). Catalysed by enoyl-[acyl-carrier protein] reductase / trans-2-enoyl-CoA reductase (NAD+): Ping_0610.
21. Dodecanoyl-[acyl-carrier protein] + Malonyl-[acyl-carrier protein] <=> 3-Oxotetradecanoyl-[acp]. Dodecanoyl-[acyl-carrier protein] + Malonyl-[acyl-carrier protein] <=> 3-Oxotetradecanoyl-[acp] + CO2 + Acyl-carrier protein (R04726, EC 2.3.1.179, 2.3.1.41). Catalysed by 3-oxoacyl-[acyl-carrier-protein] synthase I: Ping_1995; 3-oxoacyl-[acyl-carrier-protein] synthase II: Ping_1091.
22. 3-Oxotetradecanoyl-[acp] <=> (3R)-3-Hydroxytetradecanoyl-[acyl-carrier protein]. (3R)-3-Hydroxytetradecanoyl-[acyl-carrier protein] + NADP+ <=> 3-Oxotetradecanoyl-[acp] + NADPH + H+ (R04566, EC 1.1.1.100). Catalysed by 3-oxoacyl-[acyl-carrier protein] reductase: Ping_1089.
23. (3R)-3-Hydroxytetradecanoyl-[acyl-carrier protein] <=> trans-Tetradec-2-enoyl-[acp]. (3R)-3-Hydroxytetradecanoyl-[acyl-carrier protein] <=> trans-Tetradec-2-enoyl-[acp] + H2O (R04568, EC 4.2.1.59). Catalysed by 3-hydroxyacyl-[acyl-carrier protein] dehydratase / trans-2-decenoyl-[acyl-carrier protein] isomerase: Ping_1982; 3-hydroxyacyl-[acyl-carrier-protein] dehydratase: Ping_2965.
24. trans-Tetradec-2-enoyl-[acp] <=> Tetradecanoyl-[acp]. Tetradecanoyl-[acp] + NAD+ <=> trans-Tetradec-2-enoyl-[acp] + NADH + H+ (R04966, EC 1.3.1.9). Catalysed by enoyl-[acyl-carrier protein] reductase / trans-2-enoyl-CoA reductase (NAD+): Ping_0610.
25. Tetradecanoyl-[acp] + Malonyl-[acyl-carrier protein] <=> 3-Oxohexadecanoyl-[acp]. Tetradecanoyl-[acp] + Malonyl-[acyl-carrier protein] <=> 3-Oxohexadecanoyl-[acp] + CO2 + Acyl-carrier protein (R04968, EC 2.3.1.179, 2.3.1.41). Catalysed by 3-oxoacyl-[acyl-carrier-protein] synthase I: Ping_1995; 3-oxoacyl-[acyl-carrier-protein] synthase II: Ping_1091.
26. 3-Oxohexadecanoyl-[acp] <=> (3R)-3-Hydroxypalmitoyl-[acyl-carrier protein]. (3R)-3-Hydroxypalmitoyl-[acyl-carrier protein] + NADP+ <=> 3-Oxohexadecanoyl-[acp] + NADPH + H+ (R04543, EC 1.1.1.100). Catalysed by 3-oxoacyl-[acyl-carrier protein] reductase: Ping_1089.
27. (3R)-3-Hydroxypalmitoyl-[acyl-carrier protein] <=> trans-Hexadec-2-enoyl-[acp]. (3R)-3-Hydroxypalmitoyl-[acyl-carrier protein] <=> trans-Hexadec-2-enoyl-[acp] + H2O (R04544, EC 4.2.1.59). Catalysed by 3-hydroxyacyl-[acyl-carrier protein] dehydratase / trans-2-decenoyl-[acyl-carrier protein] isomerase: Ping_1982; 3-hydroxyacyl-[acyl-carrier-protein] dehydratase: Ping_2965.
28. trans-Hexadec-2-enoyl-[acp] <=> Hexadecanoyl-[acp]. Hexadecanoyl-[acp] + NAD+ <=> trans-Hexadec-2-enoyl-[acp] + NADH + H+ (R04969, EC 1.3.1.9). Catalysed by enoyl-[acyl-carrier protein] reductase / trans-2-enoyl-CoA reductase (NAD+): Ping_0610.

## Tetrahydrofolate biosynthesis, GTP => THF (module M00126, complete in this genome)
1. GTP <=> Formamidopyrimidine nucleoside triphosphate. GTP + H2O <=> Formamidopyrimidine nucleoside triphosphate (R00428, EC 3.5.4.16). Catalysed by GTP cyclohydrolase IB: Ping_0923.
2. Formamidopyrimidine nucleoside triphosphate <=> 2,5-Diaminopyrimidine nucleoside triphosphate. Formamidopyrimidine nucleoside triphosphate + H2O <=> 2,5-Diaminopyrimidine nucleoside triphosphate + Formate (R05046, EC 3.5.4.16). Catalysed by GTP cyclohydrolase IB: Ping_0923.
3. 2,5-Diaminopyrimidine nucleoside triphosphate <=> 2,5-Diamino-6-(5'-triphosphoryl-3',4'-trihydroxy-2'-oxopentyl)-amino-4-oxopyrimidine (R05048, EC 3.5.4.16). Catalysed by GTP cyclohydrolase IB: Ping_0923.
4. 2,5-Diamino-6-(5'-triphosphoryl-3',4'-trihydroxy-2'-oxopentyl)-amino-4-oxopyrimidine <=> 7,8-Dihydroneopterin 3'-triphosphate. 7,8-Dihydroneopterin 3'-triphosphate + H2O <=> 2,5-Diamino-6-(5'-triphosphoryl-3',4'-trihydroxy-2'-oxopentyl)-amino-4-oxopyrimidine (R04639, EC 3.5.4.16). Catalysed by GTP cyclohydrolase IB: Ping_0923.
5. 7,8-Dihydroneopterin 3'-triphosphate <=> Dihydroneopterin phosphate. 7,8-Dihydroneopterin 3'-triphosphate + H2O <=> Dihydroneopterin phosphate + Diphosphate (R04638, EC 3.6.1.67). Catalysed by dihydroneopterin triphosphate diphosphatase: Ping_2065.
6. Dihydroneopterin phosphate <=> 7,8-Dihydroneopterin. Reaction R04621. No gene is listed for this step.
  Alternative to steps 5-6: 7,8-Dihydroneopterin 3'-triphosphate <=> 7,8-Dihydroneopterin. 7,8-Dihydroneopterin 3'-triphosphate + 3 H2O <=> 7,8-Dihydroneopterin + 3 Orthophosphate (R04620, EC 3.1.3.1). Catalysed by alkaline phosphatase: Ping_2627, Ping_3408, Ping_3409.
7. 7,8-Dihydroneopterin <=> 6-(Hydroxymethyl)-7,8-dihydropterin. 7,8-Dihydroneopterin <=> Glycolaldehyde + 6-(Hydroxymethyl)-7,8-dihydropterin (R03504, EC 4.1.2.25). Catalysed by 7,8-dihydroneopterin aldolase/epimerase/oxygenase: Ping_0172.
8. 6-(Hydroxymethyl)-7,8-dihydropterin <=> 6-Hydroxymethyl-7,8-dihydropterin diphosphate. ATP + 6-(Hydroxymethyl)-7,8-dihydropterin <=> AMP + 6-Hydroxymethyl-7,8-dihydropterin diphosphate (R03503, EC 2.7.6.3). Catalysed by 2-amino-4-hydroxy-6-hydroxymethyldihydropteridine diphosphokinase: Ping_0173, Ping_0581.
9. From the product of step 7: 6-(Hydroxymethyl)-7,8-dihydropterin <=> Dihydropteroate. 6-(Hydroxymethyl)-7,8-dihydropterin + 4-Aminobenzoate <=> Dihydropteroate + H2O (R03066, EC 2.5.1.15). Catalysed by dihydropteroate synthase: Ping_0812.
10. From the product of step 8: 6-Hydroxymethyl-7,8-dihydropterin diphosphate <=> Dihydropteroate. 6-Hydroxymethyl-7,8-dihydropterin diphosphate + 4-Aminobenzoate <=> Diphosphate + Dihydropteroate (R03067, EC 2.5.1.15). Catalysed by dihydropteroate synthase: Ping_0812.
11. Dihydropteroate <=> Dihydrofolate. ATP + Dihydropteroate + L-Glutamate <=> ADP + Orthophosphate + Dihydrofolate (R02237, EC 6.3.2.12, 6.3.2.17). Catalysed by dihydrofolate synthase / folylpolyglutamate synthase: Ping_1968.
12. Dihydrofolate <=> Tetrahydrofolate. Tetrahydrofolate + NAD+ <=> Dihydrofolate + NADH + H+ (R00936, EC 1.5.1.3). Catalysed by dihydrofolate reductase: Ping_1045. Alternatively: Tetrahydrofolate + NADP+ <=> Dihydrofolate + NADPH + H+ (R00939, EC 1.5.1.3). Catalysed by dihydrofolate reductase: Ping_1045.

## De novo purine biosynthesis, PRPP + glutamine => IMP (module M00048, complete in this genome)
1. 5-Phospho-alpha-D-ribose 1-diphosphate + L-Glutamine <=> 5-Phosphoribosylamine. 5-Phosphoribosylamine + Diphosphate + L-Glutamate <=> L-Glutamine + 5-Phospho-alpha-D-ribose 1-diphosphate + H2O (R01072, EC 2.4.2.14). Catalysed by amidophosphoribosyltransferase: Ping_1965.
2. 5-Phosphoribosylamine <=> 5'-Phosphoribosylglycinamide. ATP + 5-Phosphoribosylamine + Glycine <=> ADP + Orthophosphate + 5'-Phosphoribosylglycinamide (R04144, EC 6.3.4.13). Catalysed by phosphoribosylamine---glycine ligase: Ping_3219.
3. 5'-Phosphoribosylglycinamide <=> 5'-Phosphoribosyl-N-formylglycinamide. 10-Formyltetrahydrofolate + 5'-Phosphoribosylglycinamide <=> Tetrahydrofolate + 5'-Phosphoribosyl-N-formylglycinamide (R04325, EC 2.1.2.2). Catalysed by phosphoribosylglycinamide formyltransferase 1: Ping_1068. Alternatively: Formate + ATP + 5'-Phosphoribosylglycinamide <=> ADP + Orthophosphate + 5'-Phosphoribosyl-N-formylglycinamide (R06974, EC 6.3.1.21). Catalysed by phosphoribosylglycinamide formyltransferase 2: Ping_2234.
4. 5'-Phosphoribosyl-N-formylglycinamide <=> 2-(Formamido)-N1-(5'-phosphoribosyl)acetamidine. ATP + 5'-Phosphoribosyl-N-formylglycinamide + L-Glutamine + H2O <=> ADP + Orthophosphate + 2-(Formamido)-N1-(5'-phosphoribosyl)acetamidine + L-Glutamate (R04463, EC 6.3.5.3). Catalysed by phosphoribosylformylglycinamidine synthase: Ping_3318.
5. 2-(Formamido)-N1-(5'-phosphoribosyl)acetamidine <=> Aminoimidazole ribotide. ATP + 2-(Formamido)-N1-(5'-phosphoribosyl)acetamidine <=> ADP + Orthophosphate + Aminoimidazole ribotide (R04208, EC 6.3.3.1). Catalysed by phosphoribosylformylglycinamidine cyclo-ligase: Ping_1069.
6. Aminoimidazole ribotide <=> 5-Carboxyamino-1-(5-phospho-D-ribosyl)imidazole. ATP + Aminoimidazole ribotide + HCO3- <=> ADP + Orthophosphate + 5-Carboxyamino-1-(5-phospho-D-ribosyl)imidazole (R07404, EC 6.3.4.18). Catalysed by 5-(carboxyamino)imidazole ribonucleotide synthase: Ping_2049.
7. 5-Carboxyamino-1-(5-phospho-D-ribosyl)imidazole <=> 1-(5-Phospho-D-ribosyl)-5-amino-4-imidazolecarboxylate (R07405, EC 5.4.99.18). Catalysed by 5-(carboxyamino)imidazole ribonucleotide mutase: Ping_0073, Ping_2048.
8. 1-(5-Phospho-D-ribosyl)-5-amino-4-imidazolecarboxylate <=> 1-(5'-Phosphoribosyl)-5-amino-4-(N-succinocarboxamide)-imidazole. ATP + 1-(5-Phospho-D-ribosyl)-5-amino-4-imidazolecarboxylate + L-Aspartate <=> ADP + Orthophosphate + 1-(5'-Phosphoribosyl)-5-amino-4-(N-succinocarboxamide)-imidazole (R04591, EC 6.3.2.6). Catalysed by phosphoribosylaminoimidazole-succinocarboxamide synthase: Ping_1862.
9. 1-(5'-Phosphoribosyl)-5-amino-4-(N-succinocarboxamide)-imidazole <=> 1-(5'-Phosphoribosyl)-5-amino-4-imidazolecarboxamide. 1-(5'-Phosphoribosyl)-5-amino-4-(N-succinocarboxamide)-imidazole <=> Fumarate + 1-(5'-Phosphoribosyl)-5-amino-4-imidazolecarboxamide (R04559, EC 4.3.2.2). Catalysed by adenylosuccinate lyase: Ping_0961.
10. 1-(5'-Phosphoribosyl)-5-amino-4-imidazolecarboxamide <=> 1-(5'-Phosphoribosyl)-5-formamido-4-imidazolecarboxamide. 10-Formyltetrahydrofolate + 1-(5'-Phosphoribosyl)-5-amino-4-imidazolecarboxamide <=> Tetrahydrofolate + 1-(5'-Phosphoribosyl)-5-formamido-4-imidazolecarboxamide (R04560, EC 2.1.2.3). Catalysed by phosphoribosylaminoimidazolecarboxamide formyltransferase / IMP cyclohydrolase: Ping_3220.
11. 1-(5'-Phosphoribosyl)-5-formamido-4-imidazolecarboxamide <=> IMP. IMP + H2O <=> 1-(5'-Phosphoribosyl)-5-formamido-4-imidazolecarboxamide (R01127, EC 3.5.4.10). Catalysed by phosphoribosylaminoimidazolecarboxamide formyltransferase / IMP cyclohydrolase: Ping_3220.

## Pentose phosphate pathway (Pentose phosphate cycle) (module M00004, complete in this genome)
1. beta-D-Glucose 6-phosphate <=> D-Glucono-1,5-lactone 6-phosphate. beta-D-Glucose 6-phosphate + NADP+ <=> D-Glucono-1,5-lactone 6-phosphate + NADPH + H+ (R02736, EC 1.1.1.363, 1.1.1.49). Catalysed by glucose-6-phosphate 1-dehydrogenase: Ping_2754. Alternatively: beta-D-Glucose 6-phosphate + NAD+ <=> D-Glucono-1,5-lactone 6-phosphate + NADH + H+ (R10907, EC 1.1.1.363). Catalysed by glucose-6-phosphate 1-dehydrogenase: Ping_2754.
2. D-Glucono-1,5-lactone 6-phosphate <=> 6-Phospho-D-gluconate. D-Glucono-1,5-lactone 6-phosphate + H2O <=> 6-Phospho-D-gluconate (R02035, EC 3.1.1.31). Catalysed by 6-phosphogluconolactonase: Ping_2753.
3. 6-Phospho-D-gluconate <=> D-Ribulose 5-phosphate. 6-Phospho-D-gluconate + NADP+ <=> D-Ribulose 5-phosphate + CO2 + NADPH + H+ (R01528, EC 1.1.1.44). Catalysed by 6-phosphogluconate dehydrogenase: Ping_2752, Ping_2937. Alternatively: 6-Phospho-D-gluconate + NAD+ <=> D-Ribulose 5-phosphate + CO2 + NADH + H+ (R10221, EC 1.1.1.343). Catalysed by 6-phosphogluconate dehydrogenase: Ping_2752, Ping_2937.
4. D-Ribulose 5-phosphate <=> D-Xylulose 5-phosphate (R01529, EC 5.1.3.1). Catalysed by ribulose-phosphate 3-epimerase: Ping_0167.
5. From the product of step 3: D-Ribulose 5-phosphate <=> D-Ribose 5-phosphate. D-Ribose 5-phosphate <=> D-Ribulose 5-phosphate (R01056, EC 5.3.1.6). Catalysed by ribose 5-phosphate isomerase A: Ping_0601; ribose 5-phosphate isomerase B: Ping_3554.
6. D-Ribose 5-phosphate + D-Xylulose 5-phosphate <=> Sedoheptulose 7-phosphate + D-Glyceraldehyde 3-phosphate. Sedoheptulose 7-phosphate + D-Glyceraldehyde 3-phosphate <=> D-Ribose 5-phosphate + D-Xylulose 5-phosphate (R01641, EC 2.2.1.1). Catalysed by transketolase: Ping_0339.
7. Sedoheptulose 7-phosphate + D-Glyceraldehyde 3-phosphate <=> D-Erythrose 4-phosphate + D-Fructose 6-phosphate (R08575, EC 2.2.1.2). Catalysed by transaldolase: Ping_0086, Ping_2054.
8. D-Erythrose 4-phosphate + D-Xylulose 5-phosphate <=> D-Fructose 6-phosphate + D-Glyceraldehyde 3-phosphate. D-Fructose 6-phosphate + D-Glyceraldehyde 3-phosphate <=> D-Erythrose 4-phosphate + D-Xylulose 5-phosphate (R01067, EC 2.2.1.1). Catalysed by transketolase: Ping_0339.
9. D-Fructose 6-phosphate <=> alpha-D-Glucose 6-phosphate. alpha-D-Glucose 6-phosphate <=> D-Fructose 6-phosphate (R13199, EC 5.3.1.9). Catalysed by glucose-6-phosphate isomerase: Ping_0324.
10. alpha-D-Glucose 6-phosphate <=> beta-D-Glucose 6-phosphate (R02739, EC 5.1.3.15, 5.3.1.9). Catalysed by glucose-6-phosphate 1-epimerase: Ping_2366; glucose-6-phosphate isomerase: Ping_0324.

## Citrate cycle (TCA cycle, Krebs cycle) (module M00009, complete in this genome)
1. Acetyl-CoA + Oxaloacetate <=> Citrate. Citrate + CoA <=> Acetyl-CoA + H2O + Oxaloacetate (R00351, EC 2.3.3.1, 2.3.3.5). Catalysed by citrate synthase: Ping_2257, Ping_2617; 2-methylcitrate synthase: Ping_1868.
2. Citrate <=> Isocitrate. Citrate <=> cis-Aconitate + H2O (R01325, EC 4.2.1.3). Catalysed by aconitate hydratase: Ping_2120; aconitate hydratase 2 / 2-methylisocitrate dehydratase: Ping_2899. Then: Isocitrate <=> cis-Aconitate + H2O (R01900, EC 4.2.1.3). Catalysed by aconitate hydratase: Ping_2120; aconitate hydratase 2 / 2-methylisocitrate dehydratase: Ping_2899. Alternatively: Citrate <=> Isocitrate (R01324, EC 4.2.1.3). Catalysed by aconitate hydratase: Ping_2120; aconitate hydratase 2 / 2-methylisocitrate dehydratase: Ping_2899.
3. Isocitrate <=> 2-Oxoglutarate. Isocitrate + NADP+ <=> Oxalosuccinate + NADPH + H+ (R01899, EC 1.1.1.42). Catalysed by isocitrate dehydrogenase: Ping_0983. Then: Oxalosuccinate <=> 2-Oxoglutarate + CO2 (R00268, EC 1.1.1.42). Catalysed by isocitrate dehydrogenase: Ping_0983. Alternatively: Isocitrate + NADP+ <=> 2-Oxoglutarate + CO2 + NADPH + H+ (R00267, EC 1.1.1.42). Catalysed by isocitrate dehydrogenase: Ping_0983.
4. 2-Oxoglutarate + Enzyme N6-(lipoyl)lysine => [Dihydrolipoyllysine-residue succinyltransferase] S-succinyldihydrolipoyllysine. 2-Oxoglutarate + Thiamin diphosphate <=> 3-Carboxy-1-hydroxypropyl-ThPP + CO2 (R00621, EC 1.2.4.2). Catalysed by 2-oxoglutarate dehydrogenase E1 component: Ping_2252. Then: 3-Carboxy-1-hydroxypropyl-ThPP + Enzyme N6-(lipoyl)lysine <=> [Dihydrolipoyllysine-residue succinyltransferase] S-succinyldihydrolipoyllysine + Thiamin diphosphate (R03316, EC 1.2.4.2). Catalysed by 2-oxoglutarate dehydrogenase E1 component: Ping_2252. Alternatively: 2-Oxoglutarate + Enzyme N6-(lipoyl)lysine <=> [Dihydrolipoyllysine-residue succinyltransferase] S-succinyldihydrolipoyllysine + CO2 (R01700, EC 1.2.4.2). Catalysed by 2-oxoglutarate dehydrogenase E1 component: Ping_2252.
5. [Dihydrolipoyllysine-residue succinyltransferase] S-succinyldihydrolipoyllysine => Succinyl-CoA + Enzyme N6-(dihydrolipoyl)lysine. Succinyl-CoA + Enzyme N6-(dihydrolipoyl)lysine <=> CoA + [Dihydrolipoyllysine-residue succinyltransferase] S-succinyldihydrolipoyllysine (R02570, EC 2.3.1.61). Catalysed by 2-oxoglutarate dehydrogenase E2 component (dihydrolipoamide succinyltransferase): Ping_2251.
6. Enzyme N6-(dihydrolipoyl)lysine <=> Enzyme N6-(lipoyl)lysine. Enzyme N6-(dihydrolipoyl)lysine + NAD+ <=> Enzyme N6-(lipoyl)lysine + NADH + H+ (R07618, EC 1.8.1.4). Catalysed by dihydrolipoyl dehydrogenase: Ping_2779, Ping_2925, Ping_3471.
7. Succinyl-CoA <=> Succinate. ATP + Succinate + CoA <=> ADP + Orthophosphate + Succinyl-CoA (R00405, EC 6.2.1.5). Catalysed by succinyl-CoA synthetase alpha subunit: Ping_2249; succinyl-CoA synthetase beta subunit: Ping_2250.
8. Succinate <=> Fumarate. Quinone + Succinate <=> Hydroquinone + Fumarate (R02164, EC 1.3.5.1). Catalysed by succinate dehydrogenase flavoprotein subunit: Ping_2254; succinate dehydrogenase iron-sulfur subunit: sucA (Ping_2253); succinate dehydrogenase cytochrome b subunit: Ping_2256; succinate dehydrogenase membrane anchor subunit: Ping_2255; succinate dehydrogenase flavoprotein subunit: Ping_3278; succinate dehydrogenase iron-sulfur subunit: Ping_3279; succinate dehydrogenase subunit C: Ping_3280; succinate dehydrogenase subunit D: Ping_3281.
9. Fumarate <=> (S)-Malate. (S)-Malate <=> Fumarate + H2O (R01082, EC 4.2.1.2). Catalysed by fumarate hydratase, class I: Ping_1977; fumarate hydratase, class II: Ping_1738.
10. (S)-Malate <=> Oxaloacetate. (S)-Malate + NAD+ <=> Oxaloacetate + NADH + H+ (R00342, EC 1.1.1.37). Catalysed by malate dehydrogenase: Ping_0297.

## Valine/isoleucine biosynthesis, pyruvate => valine / 2-oxobutanoate => isoleucine (module M00019, complete in this genome)
1. Pyruvate <=> (S)-2-Acetolactate. (S)-2-Acetolactate + CO2 <=> 2 Pyruvate (R00226, EC 2.2.1.6). Catalysed by acetolactate synthase I/II/III large subunit: Ping_0348, Ping_3430; acetolactate synthase I/III small subunit: Ping_3431; acetolactate synthase II small subunit: Ping_0347.
2. (S)-2-Acetolactate <=> 3-Hydroxy-3-methyl-2-oxobutanoic acid (R05071, EC 1.1.1.86). Catalysed by ketol-acid reductoisomerase: Ping_0853.
3. 3-Hydroxy-3-methyl-2-oxobutanoic acid => (R)-2,3-Dihydroxy-3-methylbutanoate. (R)-2,3-Dihydroxy-3-methylbutanoate + NADP+ <=> 3-Hydroxy-3-methyl-2-oxobutanoic acid + NADPH + H+ (R04440, EC 1.1.1.86). Catalysed by ketol-acid reductoisomerase: Ping_0853.
  Alternative to steps 2-3: (S)-2-Acetolactate => (R)-2,3-Dihydroxy-3-methylbutanoate. (R)-2,3-Dihydroxy-3-methylbutanoate + NADP+ <=> (S)-2-Acetolactate + NADPH + H+ (R04439, EC 1.1.1.86). Catalysed by ketol-acid reductoisomerase: Ping_0853.
4. (R)-2,3-Dihydroxy-3-methylbutanoate <=> 3-Methyl-2-oxobutanoic acid. (R)-2,3-Dihydroxy-3-methylbutanoate <=> 3-Methyl-2-oxobutanoic acid + H2O (R04441, EC 4.2.1.9). Catalysed by dihydroxy-acid dehydratase: Ping_0346, Ping_2151.
5. 3-Methyl-2-oxobutanoic acid <=> L-Valine. L-Valine + 2-Oxoglutarate <=> 3-Methyl-2-oxobutanoic acid + L-Glutamate (R01214, EC 2.6.1.42). Catalysed by branched-chain amino acid aminotransferase: Ping_2596.
6. New starting compound: 2-Oxobutanoate <=> (S)-2-Aceto-2-hydroxybutanoate. Pyruvate + 2-Oxobutanoate <=> (S)-2-Aceto-2-hydroxybutanoate + CO2 (R08648, EC 2.2.1.6). Catalysed by acetolactate synthase I/II/III large subunit: Ping_0348, Ping_3430; acetolactate synthase I/III small subunit: Ping_3431; acetolactate synthase II small subunit: Ping_0347.
7. (S)-2-Aceto-2-hydroxybutanoate <=> (R)-3-Hydroxy-3-methyl-2-oxopentanoate (R05069, EC 1.1.1.86). Catalysed by ketol-acid reductoisomerase: Ping_0853.
8. (R)-3-Hydroxy-3-methyl-2-oxopentanoate => (R)-2,3-Dihydroxy-3-methylpentanoate. (R)-2,3-Dihydroxy-3-methylpentanoate + NADP+ <=> (R)-3-Hydroxy-3-methyl-2-oxopentanoate + NADPH + H+ (R05068, EC 1.1.1.86). Catalysed by ketol-acid reductoisomerase: Ping_0853.
9. (R)-2,3-Dihydroxy-3-methylpentanoate <=> (S)-3-Methyl-2-oxopentanoic acid. (R)-2,3-Dihydroxy-3-methylpentanoate <=> (S)-3-Methyl-2-oxopentanoic acid + H2O (R05070, EC 4.2.1.9). Catalysed by dihydroxy-acid dehydratase: Ping_0346, Ping_2151.
10. (S)-3-Methyl-2-oxopentanoic acid <=> L-Isoleucine. L-Isoleucine + 2-Oxoglutarate <=> (S)-3-Methyl-2-oxopentanoic acid + L-Glutamate (R02199, EC 2.6.1.42). Catalysed by branched-chain amino acid aminotransferase: Ping_2596.

## Heme biosynthesis, plants and bacteria, glutamate => heme (module M00121, complete in this genome)
1. L-Glutamate <=> L-Glutamyl-tRNA(Glu). tRNA(Glu) + L-Glutamate + ATP <=> L-Glutamyl-tRNA(Glu) + Diphosphate + AMP (R05578, EC 6.1.1.17). Catalysed by glutamyl-tRNA synthetase: Ping_1626.
2. L-Glutamyl-tRNA(Glu) <=> (S)-4-Amino-5-oxopentanoate. L-Glutamyl-tRNA(Glu) + NADPH + H+ <=> (S)-4-Amino-5-oxopentanoate + tRNA(Glu) + NADP+ (R04109, EC 1.2.1.70). Catalysed by glutamyl-tRNA reductase: Ping_1606.
3. (S)-4-Amino-5-oxopentanoate <=> 5-Aminolevulinate. 5-Aminolevulinate <=> (S)-4-Amino-5-oxopentanoate (R02272, EC 5.4.3.8). Catalysed by glutamate-1-semialdehyde 2,1-aminomutase: Ping_0865.
4. 5-Aminolevulinate <=> Porphobilinogen. 2 5-Aminolevulinate <=> Porphobilinogen + 2 H2O (R00036, EC 4.2.1.24). Catalysed by porphobilinogen synthase: Ping_0316.
5. Porphobilinogen <=> Hydroxymethylbilane. 4 Porphobilinogen + H2O <=> Hydroxymethylbilane + 4 Ammonia (R00084, EC 2.5.1.61). Catalysed by hydroxymethylbilane synthase: Ping_3642.
6. Hydroxymethylbilane <=> Uroporphyrinogen III. Hydroxymethylbilane <=> Uroporphyrinogen III + H2O (R03165, EC 4.2.1.75). Catalysed by uroporphyrinogen-III synthase: Ping_3641.
7. Uroporphyrinogen III <=> Coproporphyrinogen III. Uroporphyrinogen III <=> Coproporphyrinogen III + 4 CO2 (R03197, EC 4.1.1.37). Catalysed by uroporphyrinogen decarboxylase: Ping_3222.
8. Coproporphyrinogen III <=> Protoporphyrinogen IX. Coproporphyrinogen III + Oxygen <=> Protoporphyrinogen IX + 2 CO2 + 2 H2O (R03220, EC 1.3.3.3). Catalysed by coproporphyrinogen III oxidase: Ping_2246. Alternatively: Coproporphyrinogen III + 2 S-Adenosyl-L-methionine <=> Protoporphyrinogen IX + 2 CO2 + 2 L-Methionine + 2 5'-Deoxyadenosine (R06895, EC 1.3.98.3). Catalysed by oxygen-independent coproporphyrinogen III oxidase: Ping_0207.
9. Protoporphyrinogen IX <=> Protoporphyrin. Protoporphyrinogen IX + 3 Quinone <=> Protoporphyrin + 3 Hydroquinone (R09489, EC 1.3.5.3). Catalysed by menaquinone-dependent protoporphyrinogen oxidase: Ping_0198.
10. Protoporphyrin <=> Heme. Protoporphyrin + Fe2+ <=> Heme + 2 H+ (R00310, EC 4.98.1.1). Catalysed by protoporphyrin/coproporphyrin ferrochelatase: Ping_2535.

## Histidine biosynthesis, PRPP => histidine (module M00026, complete in this genome)
1. 5-Phospho-alpha-D-ribose 1-diphosphate <=> 1-(5-Phospho-D-ribosyl)-ATP. 1-(5-Phospho-D-ribosyl)-ATP + Diphosphate <=> ATP + 5-Phospho-alpha-D-ribose 1-diphosphate (R01071, EC 2.4.2.17). Catalysed by ATP phosphoribosyltransferase: Ping_1657.
2. 1-(5-Phospho-D-ribosyl)-ATP <=> Phosphoribosyl-AMP. 1-(5-Phospho-D-ribosyl)-ATP + H2O <=> Phosphoribosyl-AMP + Diphosphate (R04035, EC 3.6.1.31). Catalysed by phosphoribosyl-AMP cyclohydrolase / phosphoribosyl-ATP pyrophosphohydrolase: Ping_1646.
3. Phosphoribosyl-AMP <=> 5-(5-Phospho-D-ribosylaminoformimino)-1-(5-phosphoribosyl)-imidazole-4-carboxamide. Phosphoribosyl-AMP + H2O <=> 5-(5-Phospho-D-ribosylaminoformimino)-1-(5-phosphoribosyl)-imidazole-4-carboxamide (R04037, EC 3.5.4.19). Catalysed by phosphoribosyl-AMP cyclohydrolase / phosphoribosyl-ATP pyrophosphohydrolase: Ping_1646.
4. 5-(5-Phospho-D-ribosylaminoformimino)-1-(5-phosphoribosyl)-imidazole-4-carboxamide <=> N-(5'-Phospho-D-1'-ribulosylformimino)-5-amino-1-(5''-phospho-D-ribosyl)-4-imidazolecarboxamide (R04640, EC 5.3.1.16). Catalysed by phosphoribosylformimino-5-aminoimidazole carboxamide ribotide isomerase: Ping_1652.
